Reactions with no subsystem in Brucella melitensis NI
Subsystem of Path2Models BMID000000142593, a genome-scale metabolic model of Brucella melitensis NI. It holds 22 reactions and 41 genes.

1. succinate:acceptor oxidoreductase, EC 1.3.99.1
   AH2 + fumarate(2-) <-> succinate(2-) + an oxidized electron acceptor  (intracellular)
   Genes: BMNI_I1807 or BMNI_I1808 or BMNI_I1809 or BMNI_I1810
   KEGG R00412

2. O3-acetyl-L-serine:thiosulfate 2-amino-2-carboxyethyltransferase (reducing, L-cysteine-forming), EC 2.5.1.47, 2.5.1.49, 4.2.99.8
   H(+) + thioredoxin + trioxidosulfanidosulfate(1-) + O-acetyl-L-serine zwitterion <-> thioredoxin disulfide + acetate + L-cysteine zwitterion + HSO(3)(-)  (intracellular)
   Genes: BMNI_I1026 or BMNI_I1871 or BMNI_I0785
   KEGG R04859

3. citrate oxaloacetate-lyase (forming acetate from the pro-S carboxymethyl group of citrate), EC 4.1.3.6
   citrate <-> acetate + oxaloacetate  (intracellular)
   Genes: BMNI_II0160 or BMNI_II0820 or BMNI_I1118
   KEGG R00362

4. methanol:hydrogen-peroxide oxidoreductase, EC 1.11.1.21, 1.11.1.6, 1.11.1.7
   2 H2O + formaldehyde <-> methanol + hydrogen peroxide  (intracellular)
   Genes: BMNI_II0336
   KEGG R00602

5. Cystathionine L-homocysteine-lyase (deaminating), EC 4.4.1.8
   H2O + cystathionine <-> homocysteine zwitterion + NH4(+) + pyruvate  (intracellular)
   Genes: BMNI_I0737
   KEGG R01285

6. 2-Acetolactate pyruvate-lyase (carboxylating), EC 2.2.1.6
   pyruvate + 2-Hydroxyethyl-ThPP <-> H(+) + 2-acetyllactate + Thiamine diphosphate  (intracellular)
   Genes: BMNI_I1343 or BMNI_I1344 or BMNI_II0886
   KEGG R03050, R04672

7. pyruvate:NAD+ 2-oxidoreductase (CoA-acetylating), EC 1.2.1.-, 1.2.1.51, 1.2.4.1, 1.8.1.4, 2.3.1.12
   CoA + pyruvate + NAD(+) <-> NADH(2-) + CO(2) + acetyl-CoA(4-)  (intracellular)
   Genes: BMNI_I1097 or BMNI_I1098 or BMNI_I1099 or BMNI_I1100 or BMNI_I1825 or BMNI_II0035 or BMNI_II0492 or BMNI_II1024
   KEGG R00209

8. Acetyl-CoA:carbon-dioxide ligase (ADP-forming), EC 6.4.1.2
   acetyl-CoA(4-) + Carboxybiotin-carboxyl-carrier protein <-> malonyl-CoA(5-) + Holo-[carboxylase]  (intracellular)
   Genes: BMNI_I0893 or BMNI_I0894 or BMNI_I1931 or BMNI_I2005
   KEGG R04386

9. biotin-carboxyl-carrier-protein:carbon-dioxide ligase (ADP-forming), EC 6.3.4.14
   ATP + bicarbonate + Holo-[carboxylase] <-> Carboxybiotin-carboxyl-carrier protein + ADP + phosphate  (intracellular)
   Genes: BMNI_I0893 or BMNI_I0894 or BMNI_I1931 or BMNI_I2005
   KEGG R04385

10. 3-methyl-2-oxobutanoate:[dihydrolipoyllysine-residue (2-methylpropanoyl)transferase] lipoyllysine 2-oxidoreductase (decarboxylating, acceptor-2-methylpropanoylating), EC 1.2.4.4
   H(+) + 3-methyl-2-oxobutanoate + Enzyme N6-(lipoyl)lysine <-> CO(2) + [Dihydrolipoyllysine-residue (2-methylpropanoyl)transferase] S-(2-methylpropanoyl)dihydrolipoyllysine  (intracellular)
   Genes: BMNI_II0033 or BMNI_II0489 or BMNI_II0490 or BMNI_II1026
   KEGG R01701

11. (S)-3-Methyl-2-oxopentanoate:[dihydrolipoyllysine-residue (2-methylpropanoyl)transferase] lipoyllysine 2-oxidoreductase (decarboxylating, acceptor-2-methylpropanoylating), EC 1.2.4.4
   H(+) + (S)-3-methyl-2-oxovalerate + Enzyme N6-(lipoyl)lysine <-> CO(2) + [Dihydrolipoyllysine-residue (2-methylpropanoyl)transferase] S-(2-methylbutanoyl)dihydrolipoyllysine  (intracellular)
   Genes: BMNI_II0033 or BMNI_II0489 or BMNI_II0490 or BMNI_II1026
   KEGG R04225

12. 4-methyl-2-oxopentanoate:[dihydrolipoyllysine-residue (2-methylpropanoyl)transferase] lipoyllysine 2-oxidoreductase (decarboxylating, acceptor-2-methylpropanoylating), EC 1.2.4.4
   H(+) + 4-methyl-2-oxopentanoate + Enzyme N6-(lipoyl)lysine <-> CO(2) + [Dihydrolipoyllysine-residue (2-methylpropanoyl)transferase] S-(3-methylbutanoyl)dihydrolipoyllysine  (intracellular)
   Genes: BMNI_II0033 or BMNI_II0489 or BMNI_II0490 or BMNI_II1026
   KEGG R01702

13. 2-Oxoglutarate dehydrogenase complex, EC 1.2.1.52, 1.2.4.2, 1.8.1.4, 2.3.1.61
   CoA + 2-oxoglutarate + NAD(+) <-> NADH(2-) + CO(2) + succinyl-CoA(5-)  (intracellular)
   Genes: BMNI_I1097 or BMNI_I1825 or BMNI_I1829 or BMNI_I1830 or BMNI_II0492
   KEGG R08549

14. 2-oxoglutarate:[dihydrolipoyllysine-residue succinyltransferase]-lipoyllysine 2-oxidoreductase (decarboxylating, acceptor-succinylating), EC 1.2.4.2
   2 H(+) + 2-oxoglutarate + Enzyme N6-(lipoyl)lysine <-> CO(2) + [Dihydrolipoyllysine-residue succinyltransferase] S-succinyldihydrolipoyllysine  (intracellular)
   Genes: BMNI_I1097 or BMNI_I1825 or BMNI_I1829 or BMNI_I1830 or BMNI_II0492
   KEGG R01700

15. RXN-13158.c, EC 1.1.1.85
   NAD(+) + (2R,3S)-3-isopropylmalate(2-) <-> NADH(2-) + CO(2) + 4-methyl-2-oxopentanoate  (intracellular)
   Genes: BMNI_II0829
   KEGG R10052

16. 2-Propyn-1-al:NAD+ oxidoreductase, EC 1.2.1.3
   H2O + prop-2-ynal + NAD(+) <-> 2 H(+) + NADH(2-) + propynoate  (intracellular)
   Genes: BMNI_I0205 or BMNI_II0845
   KEGG R02940

17. L-Histidinol:NAD+ oxidoreductase, EC 1.1.1.23
   3 H(+) + 2 NADH(2-) + L-histidine zwitterion <-> L-histidinol(1+) + H2O + 2 NAD(+)  (intracellular)
   Genes: BMNI_I0281
   KEGG R01158

18. citrate hydroxymutase, EC 4.2.1.3
   isocitrate(3-) <-> citrate  (intracellular)
   Genes: BMNI_I0091
   KEGG R01324

19. 3-isopropylmalate dehydratase, EC 4.2.1.33
   (2S)-2-isopropylmalate(2-) <-> (2R,3S)-3-isopropylmalate(2-)  (intracellular)
   Genes: BMNI_I1812 or BMNI_II0821
   KEGG R10170

20. BIOMASS_REACTION
   glycine + L-tyrosine zwitterion + L-aspartate(1-) + L-lysinium(1+) + L-threonine zwitterion + L-isoleucine zwitterion + L-leucine zwitterion + L-valine zwitterion + L-argininium(1+) + L-asparagine zwitterion + glutamate(1-) + L-glutamine zwitterion + L-proline + L-histidine zwitterion + L-alanine zwitterion + L-serine + L-cysteine zwitterion + L-methionine zwitterion + L-phenylalanine + L-tryptophan zwitterion + AMP + GMP(3-) + CMP + UMP(2-) + dAMP + dGMP(2-) + dCMP(2-) + dTMP + glycogen + ATP -> ADP + phosphate + biomass  (biomass)

21. R07465
   2-iminoacetate + C15815 + L-tyrosine zwitterion <-> 4-methyl-5-(2-phosphonatooxyethyl)thiazole(2-)  (intracellular)
   Genes: BMNI_I0211
   KEGG R07465

22. R07464
   4-methyl-5-(2-phosphonatooxyethyl)thiazole(2-) <-> C15815 + 1-deoxy-D-xylulose 5-phosphate(2-) + L-tyrosine zwitterion  (intracellular)
   Genes: BMNI_I0211
   KEGG R07464